One subsystem of Gut microbiome atlas model msp_0570, a genome-scale metabolic model of Bifidobacterium dentium (metagenomic species pangenome msp_0570): 5 reactions.
The model file names no subsystems; reactions are grouped by the subsystem or pathway that their identifiers have in BiGG, VMH, KEGG or MetaCyc, so a group may be only a fragment of its pathway.

reaction | equation | compartment | EC | gene rule | PMID
rxn03644 | D-arabino-6-Phospho-hex-3-ulose ⇌ D-fructose-6-phosphate | cytosol | 5.-.-.- | - | -
ATP:D-fructose-6-phosphate 1-phosphotransferase | ATP + D-fructose-6-phosphate → ADP + D-fructose-1,6-bisphosphate | cytosol | 2.7.1.11 | - | -
D-Fructose-1,6-bisphosphate D-glyceraldehyde-3-phosphate-lyase | D-fructose-1,6-bisphosphate ⇌ Glycerone-phosphate + Glyceraldehyde3-phosphate | cytosol | 4.1.2.13 | - | -
rxn11858 | H2O + Acetyl-CoA + 2-Oxoadipate → CoA + H+ + (R)-(homo)2citrate | cytosol | 4.1.3.- | - | -
rxn11859 | H2O + Acetyl-CoA + 2-Oxopimelate → CoA + H+ + (R)-(homo)3citrate | cytosol | 4.1.3.- | - | -

Subsystem: Methane metabolism